A KEGG organism pathway
Organism: Mycobacterium tuberculosis CCDC5079 (Prokaryotes > Bacteria > Actinomycetota > Mycobacterium)
Derived from the reference map by orthology, which does not show that the pathway is active here.

Reaction sequence 1:
(1) D-Glucose 1-phosphate => dTDP-glucose. dTTP + D-Glucose 1-phosphate <=> Diphosphate + dTDP-glucose (R02328, EC 2.7.7.24). Catalysed by glucose-1-phosphate thymidylyltransferase: CFBS_0350.
(2) dTDP-glucose => dTDP-4-oxo-6-deoxy-D-glucose. dTDP-glucose <=> dTDP-4-oxo-6-deoxy-D-glucose + H2O (R06513, EC 4.2.1.46). Catalysed by dTDP-glucose 4,6-dehydratase: rmlB (CFBS_3681), CFBS_4012.
(3) dTDP-4-oxo-6-deoxy-D-glucose <=> dTDP-4-dehydro-beta-L-rhamnose (R06514, EC 5.1.3.13). Catalysed by dTDP-4-dehydrorhamnose 3,5-epimerase: rmlC (CFBS_3682).
(4) dTDP-4-dehydro-beta-L-rhamnose => dTDP-L-rhamnose. dTDP-L-rhamnose + NADP+ <=> dTDP-4-dehydro-beta-L-rhamnose + NADPH + H+ (R02777, EC 1.1.1.133). Catalysed by dTDP-4-dehydrorhamnose reductase: rmlD (CFBS_3457).

Further reactions:
  D-Glucose 1-phosphate <=> D-Glucose 6-phosphate (R08639, EC 5.4.2.2). Catalysed by phosphoglucomutase: pgmA (CFBS_3236).
  D-Glucose 6-phosphate <=> 1D-myo-Inositol 3-phosphate (R07324, EC 5.5.1.4). Catalysed by myo-inositol-1-phosphate synthase: ino1 (CFBS_0051).
  1D-myo-Inositol 3-phosphate => myo-Inositol. 1D-myo-Inositol 3-phosphate + H2O <=> myo-Inositol + Orthophosphate (R01187, EC 3.1.3.25). Catalysed by myo-inositol-1(or 4)-monophosphatase: suhB (CFBS_2853), impA (CFBS_1692).
  D-Glucose => D-Glucose 6-phosphate. ATP + D-Glucose <=> ADP + D-Glucose 6-phosphate (R00299, EC 2.7.1.2). Catalysed by glucokinase: CFBS_0682.

The pathway described above: Streptomycin biosynthesis - Mycobacterium tuberculosis CCDC5079
KEGG pathway mtur00521
Class: Metabolism > Biosynthesis of other secondary metabolites

Modules complete in this genome:
  dTDP-L-Rha biosynthesis, Glc-1P => dTDP-L-Rha (M00793)
